Pathway: Porphyrin metabolism - Rickettsia rickettsii Arizona
KEGG pathway rra00860
Organism: Rickettsia rickettsii Arizona (Prokaryotes > Bacteria > Alphaproteobacteria > Rickettsia)
Projected from a reference pathway through KEGG orthologs, so not all of it need apply to this organism.
Class: Metabolism > Metabolism of cofactors and vitamins

Porphyrins are a group of chemical compounds with the backbone ring structure consisting of four linked pyrrole units. Metal complexes of porphyrins, as well as those of corrinoids with the one-carbon shorter ring structure, play important biological roles. They include iron-containing heme, magnesium-containing chlorophyll, nickel-containing coenzyme F430 and cobalt-containing cobamide (such as vitamin B12 coenzyme) as shown in this map.

Heme biosynthesis, plants and bacteria, glutamate => heme (module M00121, partly present):
1. L-Glutamate => L-Glutamyl-tRNA(Glu). tRNA(Glu) + L-Glutamate + ATP <=> L-Glutamyl-tRNA(Glu) + Diphosphate + AMP (R05578, EC 6.1.1.17). Catalysed by glutamyl-tRNA synthetase: RPO_02525, gltX (RPO_05370).
2. L-Glutamyl-tRNA(Glu) => (S)-4-Amino-5-oxopentanoate. Reaction R04109. No gene is listed for this step.
3. (S)-4-Amino-5-oxopentanoate => 5-Aminolevulinate. Reaction R02272. No gene is listed for this step.
4. 5-Aminolevulinate => Porphobilinogen. 2 5-Aminolevulinate <=> Porphobilinogen + 2 H2O (R00036, EC 4.2.1.24). Catalysed by porphobilinogen synthase: RPO_04465.
5. Porphobilinogen => Hydroxymethylbilane. 4 Porphobilinogen + H2O <=> Hydroxymethylbilane + 4 Ammonia (R00084, EC 2.5.1.61). Catalysed by hydroxymethylbilane synthase: hemC (RPO_04255).
6. Hydroxymethylbilane => Uroporphyrinogen III. Reaction R03165. No gene is listed for this step.
7. Uroporphyrinogen III => Coproporphyrinogen III. Uroporphyrinogen III <=> Coproporphyrinogen III + 4 CO2 (R03197, EC 4.1.1.37). Catalysed by uroporphyrinogen decarboxylase: hemE (RPO_07575).
8. Coproporphyrinogen III => Protoporphyrinogen IX. Coproporphyrinogen III + Oxygen <=> Protoporphyrinogen IX + 2 CO2 + 2 H2O (R03220, EC 1.3.3.3). Catalysed by coproporphyrinogen III oxidase: RPO_07550.
9. Protoporphyrinogen IX => Protoporphyrin. Protoporphyrinogen IX + 3 Acceptor <=> Protoporphyrin + 3 Reduced acceptor (R12605, EC 1.3.99.-). Catalysed by protoporphyrinogen IX oxidase: RPO_07565.
10. Protoporphyrin => Heme. Protoporphyrin + Fe2+ <=> Heme + 2 H+ (R00310, EC 4.98.1.1). Catalysed by protoporphyrin/coproporphyrin ferrochelatase: hemH (RPO_07570).

Further reactions:
* Coproporphyrin III => Fe-coproporphyrin III. Fe-coproporphyrin III + 2 H+ <=> Coproporphyrin III + Fe2+ (R11329, EC 4.99.1.9). Catalysed by protoporphyrin/coproporphyrin ferrochelatase: hemH.
* Glycine => 5-Aminolevulinate. Succinyl-CoA + Glycine <=> 5-Aminolevulinate + CoA + CO2 (R00830, EC 2.3.1.37). Catalysed by 5-aminolevulinate synthase: RPO_07200.
* Uroporphyrinogen I => Coproporphyrinogen I. Uroporphyrinogen I <=> Coproporphyrinogen I + 4 CO2 (R04972, EC 4.1.1.37). Catalysed by uroporphyrinogen decarboxylase: hemE.
* Heme => Heme O. Heme + H2O + trans,trans-Farnesyl diphosphate <=> Heme O + Diphosphate (R07411, EC 2.5.1.141). Catalysed by heme o synthase: RPO_02645.
* Heme O => Heme A. Heme O + H2O + 2 Acceptor <=> Heme A + 2 Reduced acceptor (R07412, EC 1.17.99.9). Catalysed by heme a synthase: RPO_01935.
